Valine, leucine, and isoleucine metabolism in an organism or community that the file does not name
Subsystem of GCF_020709465.1 (pascalaldo/bigg_models_data), a genome-scale metabolic model of an organism or community that the file does not name. It holds 17 reactions and 15 genes.
The model file names no subsystems; reactions are grouped by the subsystem or pathway that their identifiers have in BiGG, VMH, KEGG or MetaCyc, so a group may be only a fragment of its pathway.

- (R)-2,3-Dihydroxy-3-methylbutanoate → 3-Methyl-2-oxobutanoate + H2O in the cytosol. Dihydroxy-acid dehydratase (2,3-dihydroxy-3-methylbutanoate) (EC 4.2.1.9), encoded by CLOINNGCF_020709465_00490. Rhea 24809, 24810; KEGG R04441; MetaNetX MNXR97358.
- 3-Methyl-2-oxobutanoate + Acetyl-CoA + H2O → 3-Carboxy-3-hydroxy-4-methylpentanoate + CoA + H+ in the cytosol. 2-isopropylmalate synthase (EC 2.3.3.13), encoded by CLOINNGCF_020709465_01960. Rhea 21524, 21525; KEGG R01213; MetaNetX MNXR100879.
- 2-Isopropylmaleate + H2O ⇌ 3-Carboxy-3-hydroxy-4-methylpentanoate in the cytosol. 2-isopropylmalate hydratase (EC 4.2.1.33), encoded by CLOINNGCF_020709465_01965 and CLOINNGCF_020709465_01970. Rhea 16293, 16294; KEGG R03968; MetaNetX MNXR100826.
- 2-Oxoglutarate + L-Valine ⇌ 3-Methyl-2-oxobutanoate + L-Glutamate in the cytosol. Valine transaminase (EC 2.6.1.42, 2.6.1.6), encoded by CLOINNGCF_020709465_13465. Rhea 24813, 24814; KEGG R01214; MetaNetX MNXR96230.
- 3-Methyl-2-oxobutanoate + L-Alanine ⇌ Pyruvate + L-Valine in the cytosol. Valine-pyruvate aminotransferase (EC 2.6.1.66), encoded by CLOINNGCF_020709465_00550. Rhea 22912, 22913; KEGG R01215; MetaNetX MNXR105217.
- 2-Oxobutanoate + H+ + Pyruvate → (S)-2-Aceto-2-hydroxybutanoate + CO2 in the cytosol. 2-aceto-2-hydroxybutanoate synthase (EC 2.2.1.6), encoded by CLOINNGCF_020709465_00475 or CLOINNGCF_020709465_16945 or CLOINNGCF_020709465_16950 or (CLOINNGCF_020709465_00475 and CLOINNGCF_020709465_16950) or (CLOINNGCF_020709465_16945 and CLOINNGCF_020709465_16950). Rhea 27654, 27655; KEGG R08648; MetaNetX MNXR95260.
- (S)-2-Aceto-2-hydroxybutanoate + H+ + NADPH ⇌ (R)-2,3-Dihydroxy-3-methylpentanoate + NADP+ in the cytosol. Ketol-acid reductoisomerase (2-Acetolactate) (EC 1.1.1.86), encoded by CLOINNGCF_020709465_00485. Rhea 13493, 13494; MetaNetX MNXR100902.
- (R)-2,3-Dihydroxy-3-methylpentanoate → (S)-3-Methyl-2-oxopentanoate + H2O in the cytosol. Dihydroxy-acid dehydratase (2,3-dihydroxy-3-methylpentanoate) (EC 4.2.1.9), encoded by CLOINNGCF_020709465_00490. Rhea 27694, 27695; KEGG R05070; MetaNetX MNXR97359.
- 2-Oxoglutarate + L-Isoleucine ⇌ (S)-3-Methyl-2-oxopentanoate + L-Glutamate in the cytosol. Isoleucine transaminase (EC 2.6.1.42), encoded by CLOINNGCF_020709465_13465. Rhea 24801, 24802; KEGG R02199; MetaNetX MNXR96228.
- 2-Oxoglutarate + L-Leucine ⇌ 4-Methyl-2-oxopentanoate + L-Glutamate in the cytosol. Leucine transaminase (EC 2.6.1.42, 2.6.1.6, 2.6.1.67), encoded by CLOINNGCF_020709465_13465. Rhea 18321, 18322; KEGG R01090; MetaNetX MNXR96229.
- H+ + 2 Pyruvate → (S)-2-Acetolactate + CO2 in the cytosol. Acetolactate synthase (EC 2.2.1.6), encoded by CLOINNGCF_020709465_00475 or CLOINNGCF_020709465_16945 or CLOINNGCF_020709465_16950 or (CLOINNGCF_020709465_16945 and CLOINNGCF_020709465_16950). Rhea 25249, 25250; KEGG R00226; MetaNetX MNXR95271.
- (R)-2,3-Dihydroxy-3-methylbutanoate + NADP+ ⇌ (S)-2-Acetolactate + H+ + NADPH in the cytosol. Ketol-acid reductoisomerase (2,3-dihydroxy-3-methylbutanoate) (EC 1.1.1.383, 1.1.1.86), encoded by CLOINNGCF_020709465_00485. Rhea 22068, 22069; KEGG R04439; MetaNetX MNXR97523.
- 3-Carboxy-2-hydroxy-4-methylpentanoate + NAD+ → 3-Carboxy-4-methyl-2-oxopentanoate + H+ + NADH in the cytosol. 3-isopropylmalate dehydrogenase (EC 1.1.1.85), encoded by CLOINNGCF_020709465_01975 or CLOINNGCF_020709465_10170. Rhea 10892, 10893; KEGG R04426; MetaNetX MNXR100878.
- 3-Carboxy-4-methyl-2-oxopentanoate + H+ → 4-Methyl-2-oxopentanoate + CO2 in the cytosol. 2-Oxo-4-methyl-3-carboxypentanoate decarboxylation (EC 1.1.1.85), encoded by CLOINNGCF_020709465_01975 or CLOINNGCF_020709465_10170 (can also be spontaneous). Rhea 25078, 25079; KEGG R01652; MetaNetX MNXR102180.
- 3-Carboxy-2-hydroxy-4-methylpentanoate ⇌ 2-Isopropylmaleate + H2O in the cytosol. 3-isopropylmalate dehydratase (EC 4.2.1.33), encoded by CLOINNGCF_020709465_01965 and CLOINNGCF_020709465_01970. Rhea 10676, 10677; KEGG R04001; MetaNetX MNXR100827.
- FAD + 2-methylbutanoyl-CoA → Trans-2-Methylbut-2-enoyl-CoA + FADH2 + 4 H+ in the cytosol. MB2CFO, encoded by CLOINNGCF_020709465_21290.
- L-Threonine → 2-Oxobutanoate + Ammonium in the cytosol. L-threonine deaminase (EC 4.3.1.19), encoded by CLOINNGCF_020709465_00470 or CLOINNGCF_020709465_13080. Rhea 22108, 22109; KEGG R00996; MetaNetX MNXR104714.